One subsystem of AGORA2 Escherichia coli KTE185, a genome-scale metabolic model of Escherichia coli KTE185, version 2.01: 8 reactions and 19 genes.

reaction | equation | compartment | EC | gene rule | PMID
Aminobutyraldehyde Dehydrogenase | 4-Aminobutanal + H2O + NAD+ → 4-Aminobutanoate + 2 H+ + NADH | cytosol | 1.2.1.-, 1.2.1.19, 1.2.1.3 | (WP_000153502.1 or WP_001065568.1 or WP_001682864.1 or WP_001075694.1 or WP_000183978.1) or A13G_RS14820 or (WP_000799956.1 or A13G_RS04285 or WP_001289178.1) or A13G_RS14940 | -
4-Aminobutyraldehyde:nad[c]+ oxidoreductase | 4-Aminobutanal + H2O + NADP+ ⇌ 4-Aminobutanoate + 2 H+ + NADPH | cytosol | 1.2.1.3 | WP_001065568.1 or WP_001682864.1 or WP_000153502.1 or WP_001075694.1 or WP_000183978.1 | -
Aspartate 1-Decarboxylase | L-aspartate + H+ → beta-alanine + CO2 | cytosol | 4.1.1.11, 4.1.1.15 | 1181731.3.505.peg | -
beta-Alanyl-N(pai)-methyl-L-histidine hydrolase | Anserine + H2O ⇌ 3-Methylhistidine + beta-alanine | cytosol | - | WP_001683422.1 | -
N-(D-1-carboxyethyl)-beta-alanine:NAD+ oxidoreductase(beta-alanine-forming) | beta-Alanopine + H2O + NAD+ ⇌ beta-alanine + H+ + NADH + Pyruvate | cytosol | - | A13G_RS21850 or WP_000624375.1 | -
N-Acetyl-beta-alanine amidohydrolase | H2O + N-Acetyl-beta-alanine ⇌ Acetate + beta-alanine | cytosol | - | WP_001442043.1 or WP_000271171.1 or A13G_RS19120 | -
beta-Alanyl-CoA cmmonia-lyase | beta-Alanyl-CoA ⇌ H+ + Ammonium + acryloyl-CoA(4-) | cytosol | - | WP_001230079.1 or A13G_RS01745 | -
Beta-Aminopropion Aldehyde:NAD+ Oxidoreductase | beta-Aminopropion aldehyde + H2O + NAD+ → beta-alanine + 2 H+ + NADH | cytosol | - | (WP_000183978.1 or WP_001075694.1 or WP_000153502.1 or WP_001682864.1 or WP_001065568.1) or A13G_RS14940 | -

Subsystem: Beta-alanine metabolism